Nostoc-punctiforme (paromita98/RECONSTRUCTION-OF-GENOME-SCALE-METABOLIC-MODEL): pyridoxal 5'-phosphate biosynthesis I
Organism: Nostoc punctiforme
13 reactions and 8 genes.

- H2O + O2 + Pyridoxamine phosphate => H2O2 + NH3 + Pyridoxal phosphate in the cytosol. Pyridoxamine-5'-phosphate:oxygen oxidoreductase (deaminating) (EC 1.4.3.5), encoded by NC_010628_1_7762739_7763371. KEGG R00277; MetaNetX MNXR103355.
- NAD + Pyridoxine phosphate <=> H+ + NADH + Pyridoxal phosphate in the cytosol. pyridoxine 5'-phosphate oxidase (anaerboic (EC 1.4.3.5), encoded by NC_010628_1_7762739_7763371.
- H2O + O2 + PM => H2O2 + NH3 + Pyridoxal in the cytosol. Pyridoxamine:oxygen oxidoreductase (deaminating) (EC 1.4.3.5), encoded by NC_010628_1_7762739_7763371. KEGG R01710; MetaNetX MNXR103367.
- O2 + Pyridoxol => H2O2 + Pyridoxal in the cytosol. Pyridoxine:oxygen oxidoreductase (deaminating) (EC 1.1.3.12), encoded by NC_010628_1_2493569_2492046 or NC_010628_1_6292735_6291233 or NC_010628_1_7762739_7763371. KEGG R01711; MetaNetX MNXR103363.
- H2O + NAD + D-Erythrose4-phosphate <=> 2 H+ + NADH + 4-Phosphoerythronate in the cytosol. D-erythrose 4-phosphate:NAD+ oxidoreductase (EC 1.2.1.72), encoded by NC_010628_1_49424_48399 or NC_010628_1_544631_543618. KEGG R01825; MetaNetX MNXR97842.
- NAD + 4-Phosphoerythronate <=> H+ + NADH + 2-Oxo-3-hydroxy-4-phosphobutanoate in the cytosol. 4-phospho-D-erythronate:NAD+ 2-oxidoreductase (EC 1.1.1.290), no gene assigned. KEGG R04210; MetaNetX MNXR102495.
- 2-Oxoglutarate + 4-(Phosphonooxy)-threonine <=> L-Glutamate + 2-Oxo-3-hydroxy-4-phosphobutanoate in the cytosol. O-Phospho-4-hydroxy-L-threonine:2-oxoglutarate aminotransferase (EC 2.6.1.52), no gene assigned. KEGG R05085; MetaNetX MNXR102169.
- 2-Oxoglutarate + phosphoserine <=> L-Glutamate + 3-Phosphonooxypyruvate in the cytosol. 3-Phosphoserine:2-oxoglutarate aminotransferase (EC 2.6.1.52), no gene assigned. KEGG R04173; MetaNetX MNXR103225.
- H+ + Pyruvate + Glyceraldehyde3-phosphate => CO2 + 1-deoxy-D-xylulose5-phosphate in the cytosol. 1-Deoxy-D-xylulose-5-phosphate pyruvate-lyase (carboxylating) (EC 2.2.1.7, 4.1.3.37), encoded by NC_010628_1_6750856_6752760. KEGG R05636; MetaNetX MNXR97831.
- 1-deoxy-D-xylulose5-phosphate + 3-Amino-2-oxopropyl phosphate => 2 H2O + Phosphate + H+ + Pyridoxine phosphate in the cytosol. pyridoxine 5'-phosphate synthase (EC 2.6.99.2), encoded by NC_010628_1_4759228_4758527. KEGG R05838; MetaNetX MNXR109875.
- O2 + Pyridoxine phosphate => H2O2 + Pyridoxal phosphate in the cytosol. Pyridoxine 5-phosphate:oxygen oxidoreductase (deaminating) (EC 1.4.3.5), encoded by NC_010628_1_7762739_7763371. KEGG R00278; MetaNetX MNXR102438.
- NAD + 4-(Phosphonooxy)-threonine <=> H+ + NADH + 2-Amino-3-oxo-4-phosphonooxybutyrate in the cytosol. NAD-dependent threonine 4-phosphate dehydrogenase (EC 1.1.1.262), encoded by NC_010628_1_5229200_5230207. KEGG R05681; MetaNetX MNXR109761.
- NAD + 4-(Phosphonooxy)-threonine => CO2 + NADH + 3-Amino-2-oxopropyl phosphate in the cytosol. 4-(phosphonooxy)threonine:NAD oxidoreductase (EC 1.1.1.262), encoded by NC_010628_1_5229200_5230207. KEGG R05837; MetaNetX MNXR109874.